Fructose and mannose metabolism in Actinobacillus pleuropneumoniae serovar 1 str 4074
Subsystem of AGORA2 Actinobacillus pleuropneumoniae serovar 1 str 4074, a genome-scale metabolic model of Actinobacillus pleuropneumoniae serovar 1 str 4074, version 2.01. It holds 18 reactions and 33 genes.

1. ATP:D-allose 6-phosphotransferase (A6PT)
   D-Allose + ATP ⇌ ADP + D-Allose 6-phosphate + H+  (cytosol)
   Genes: nagK [WP_005596465.1]

2. ATP:erythritol 4-phosphotransferase (ETLPT)
   ATP + Erythritol ⇌ ADP + D-Erythritol 4-phosphate  (cytosol)
   Genes: APPSER1_RS01990 or glpK [WP_005596375.1]

3. Fructose-2, 6-Bisphosphate 2-Phosphatase (FBP26), EC 3.1.3.46
   beta-D-fructofuranose 2,6-bisphosphate(4-) + H2O → D-Fructose 6-phosphate + phosphate  (cytosol)
   Genes: APPSER1_RS04045 or APPSER1_RS09265
   KEGG R02731; MetaNetX MNXR99466

4. ADP:D-fructose-6-phosphate 1-phosphotransferase (ADP1P)
   ADP + D-Fructose 6-phosphate ⇌ AMP + D-Fructose 1,6-bisphosphate + H+  (cytosol)
   Genes: APPSER1_RS08890 or rbsK [WP_005599115.1]

5. mannitol-1-phosphate 5-dehydrogenase (M1PD), EC 1.1.1.17
   D-Mannitol 1-phosphate + NAD+ ⇌ D-Fructose 6-phosphate + H+ + NADH  (cytosol)
   Genes: (APPSER1_RS08680 or DRF63_RS08940 [WP_005599024.1]) or (APPSER1_RS08680 or DRF63_RS08940 [WP_005599024.1])
   MetaNetX MNXR83262

6. Mannose-6-Phosphate Isomerase (MAN6PI), EC 5.3.1.8
   D-Mannose 6-phosphate ⇌ D-Fructose 6-phosphate  (cytosol)
   Genes: APPSER1_RS07515 or manA [WP_005598573.1]
   KEGG R01819; MetaNetX MNXR101382

7. L-fucose isomerase (FCI), EC 5.3.1.25
   L-fucose ⇌ L-fuculose  (cytosol)
   Genes: APPSER1_RS08945 or fucI [WP_005599141.1]
   MetaNetX MNXR2192

8. L-fuculokinase (FCLK), EC 2.7.1.51
   ATP + L-fuculose → ADP + L-Fuculose 1-phosphate + H+  (cytosol)
   Genes: fucK [WP_005599144.1] or APPSER1_RS08950
   MetaNetX MNXR2193

9. L-fuculose 1-phosphate aldolase (FCLPA), EC 4.1.2.17
   L-Fuculose 1-phosphate ⇌ Dihydroxyacetone phosphate + (S)-lactaldehyde  (cytosol)
   Genes: APPSER1_RS08960
   MetaNetX MNXR82812

10. D-Fructose 1-Phosphate D-Glyceraldehyde-3-Phosphate-Lyase (FBA2), EC 4.1.2.13
   D-Fructose 1-phosphate ⇌ Dihydroxyacetone phosphate + D-Glyceraldehyde  (cytosol)
   Genes: APPSER1_RS06705
   Rhea 30854; KEGG R02568; MetaNetX MNXR99460

11. Triokinase (TRIOK), EC 2.7.1.28
   ATP + D-Glyceraldehyde → ADP + Glyceraldehyde 3-phosphate + H+  (cytosol)
   Genes: APPSER1_RS00790 or DRF63_RS00745 [WP_005595849.1]
   KEGG R01059; MetaNetX MNXR104940

12. Fucokinase (FK), EC 2.7.1.52
   ATP + L-fucose → ADP + L-Fucose 1-phosphate + H+  (cytosol)
   Genes: fruK [WP_005596310.1] or APPSER1_RS01835
   MetaNetX MNXR99595

13. Hexokinase (D-Mannose:ATP) (HEX4), EC 2.7.1.1, 2.7.1.7
   ATP + D-Mannose → ADP + H+ + D-Mannose 6-phosphate  (cytosol)
   Rhea 11031; KEGG R01326; MetaNetX MNXR95795

14. Phosphomannomutase (PMANM), EC 5.4.2.8
   D-Mannose 1-phosphate ⇌ D-Mannose 6-phosphate  (cytosol)
   Genes: APPSER1_RS03455 or DRF63_RS03495 [WP_005596944.1] or DRF63_RS03215 [WP_005596831.1]
   Rhea 11143; KEGG R01818; MetaNetX MNXR101729

15. salicylaldehyde:NAD+ oxidoreductase (SCALDOR)
   H2O + NAD+ + Salicylaldehyde ⇌ 2 H+ + NADH + Salicylic acid, o-Hydroxybenzoic acid  (cytosol)
   Genes: APPSER1_RS06575 or APPSER1_RS00095 or DRF63_RS06660 [WP_005598190.1] or asd [WP_005595584.1]

16. xylose isomerase (XYLI2), EC 5.3.1.5
   D-glucose ⇌ D-Fructose  (cytosol)
   Genes: (APPSER1_RS10100 or xylA [WP_005599638.1]) or (pgi [WP_005598030.1] or APPSER1_RS06125)
   MetaNetX MNXR93649

17. Hexokinase (D-Fructose:ATP) (HEX7), EC 2.7.1.1, 2.7.1.4
   ATP + D-Fructose → ADP + D-Fructose 6-phosphate + H+  (cytosol)
   KEGG R00867; MetaNetX MNXR100614

18. Ketohexokinase (KHK), EC 2.7.1.3
   ATP + D-Fructose → ADP + D-Fructose 1-phosphate + H+  (cytosol)
   Genes: APPSER1_RS08050
   Rhea 18148; KEGG R00866; MetaNetX MNXR100936

Genes: nagK, APPSER1_RS08890, rbsK, APPSER1_RS01990, glpK, APPSER1_RS06705, APPSER1_RS04045, APPSER1_RS09265, APPSER1_RS08945, fucI, fucK, APPSER1_RS08950, APPSER1_RS08960, fruK, APPSER1_RS01835, APPSER1_RS08050, APPSER1_RS08680, DRF63_RS08940, APPSER1_RS07515, manA, APPSER1_RS03455, DRF63_RS03495, DRF63_RS03215, APPSER1_RS06575, APPSER1_RS00095, DRF63_RS06660, asd, APPSER1_RS00790, DRF63_RS00745, APPSER1_RS10100, xylA, pgi, APPSER1_RS06125